76123.5 (emmamglass/Bacterial_Pathogens_GENRE_Database): Glyoxylate and dicarboxylate metabolism
Organism: Hoylesella enoeca
4 reactions and 8 genes.
The model file names no subsystems; reactions are grouped by the subsystem or pathway that their identifiers have in BiGG, VMH, KEGG or MetaCyc, so a group may be only a fragment of its pathway.
Identifiers like peo:AS203_07195 are KEGG genes, often of other species, which seem to stand in for this genome's matching genes.

- NAD + Glycine + Tetrahydrofolate <-> NADH + CO2 + NH3 + 5-10-Methylenetetrahydrofolate in the cytosol. Aminomethyltransferase (EC 1.4.4.2, 1.8.1.4, 2.1.2.10), encoded by peo:AS203_07195 or peo:AS203_07175 or peo:AS203_07185 or peo:AS203_07190 or peo:AS203_07180.
- 2-Phosphoglycolate + H2O -> Glycolate + Phosphate in the cytosol. Phosphoglycolate Phosphatase, Glyoxysomal (EC 3.1.3.18), encoded by peo:AS203_02865.
- NAD + Glycolate <-> NADH + Glyoxalate + H+ in the cytosol. Glycolate dehydrogenase (NAD) (EC 1.1.1.26, 1.1.1.29, 1.1.99.14), encoded by peo:AS203_09830.
- 4-Hydroxy-2-oxoglutarate <-> Glyoxalate + Pyruvate in the cytosol. 2-Keto-4-Hydroxyglutaric Aldolase (EC 4.1.3.16, 4.1.3.42), encoded by peo:AS203_10895.

Genes: peo:AS203_07195, peo:AS203_07175, peo:AS203_07185, peo:AS203_07190, peo:AS203_07180, peo:AS203_02865, peo:AS203_10895, peo:AS203_09830